AGORA 1.03 Clostridium sartagoforme AAU1: Glycerophospholipid metabolism (part 1 of 2)
Organism: Clostridium sartagoforme AAU1
185 reactions and 26 genes.

1. 14-methyl-hexa-decanoyl-ACP[acyl-carrier-protein] transferase (AIHPDCOATA)
   14-methyl-hexa-decanoyl-ACP + CoA ⇌ acyl carrier protein + fa12coa,Anteiso-C17:0 CoA Anteisoheptadecanoyl-CoA  (cytosol)
   Genes: g.31085.CDS.1015

2. 2-methylbutanoyl-CoA[acyl-carrier-protein] transferase (2MBCOATA)
   2-methylbutanoyl-CoA(4-) + acyl carrier protein ⇌ 2-methylbutanoyl-ACP,2-methylbutyryl-ACP + CoA  (cytosol)
   Genes: g.31085.CDS.1015

3. 12-methyl-tetra-decanoyl-ACP[acyl-carrier-protein] transferase (AIPDCOATA)
   12-methyl-tetra-decanoyl-ACP + CoA ⇌ acyl carrier protein + fa4coa,Anteiso-C15:0 CoA Anteisopentadecanoyl-CoA  (cytosol)
   Genes: g.31085.CDS.1015

4. 2-methylpropionyl-CoA[acyl-carrier-protein] transferase (IBCOATA)
   acyl carrier protein + isobutyryl-CoA(4-) ⇌ 2-methylpropionyl-ACP,isobutyryl-ACP + CoA  (cytosol)
   Genes: g.31085.CDS.1015

5. 14-methyl-pentadecanoyl-ACP[acyl-carrier-protein] transferase (IHDCOATA)
   14-methyl-pentadecanoyl-ACP + CoA ⇌ acyl carrier protein + fa6coa,Iso-C16:0 CoA Isohexadecanoyl-CoA  (cytosol)
   Genes: g.31085.CDS.1015

6. 15-methyl-hexa-decanoyl-ACP[acyl-carrier-protein] transferase (IHPDCOATA)
   15-methyl-hexa-decanoyl-ACP + CoA ⇌ acyl carrier protein + fa11coa, Iso-C17:0 CoA Isoheptadecanoyl-CoA  (cytosol)
   Genes: g.31085.CDS.1015

7. 13-methyl-tetra-decanoyl-ACP[acyl-carrier-protein] transferase (IPDCOATA)
   13-methyl-tetra-decanoyl-ACP + CoA ⇌ acyl carrier protein + fa3coa,Iso-C15:0 CoA Isopentadecanoyl-CoA  (cytosol)
   Genes: g.31085.CDS.1015

8. 12-methyl-tridecanoyl-ACP[acyl-carrier-protein] transferase (ITDCOATA)
   12-methyl-tridecanoyl-ACP + CoA ⇌ acyl carrier protein + fa1coa,Iso-C14:0 CoA Isotetradecanoyl-CoA  (cytosol)
   Genes: g.31085.CDS.1015

9. 3-methylbutanoyl-CoA[acyl-carrier-protein] transferase (IVCOATA)
   acyl carrier protein + Isovaleryl-CoA ⇌ 3-methylbutanoyl-ACP,isovaleryl-ACP + CoA  (cytosol)
   Genes: g.31085.CDS.1015

10. hexadecanoyl-ACP[acyl-carrier-protein] transferase (PMTCOATA)
   CoA + Palmitoyl-ACP (n-C16:0ACP) ⇌ acyl carrier protein + Palmitoyl-CoA (n-C16:0CoA)  (cytosol)
   Genes: g.31085.CDS.1015

11. stearyl-ACP[acyl-carrier-protein] transferase (STCOATA)
   CoA + Octadecanoyl-ACP (n-C18:0ACP) ⇌ acyl carrier protein + Stearoyl-CoA (n-C18:0CoA)  (cytosol)
   Genes: g.31085.CDS.1015

12. tetradecanoyl-ACP[acyl-carrier-protein] transferase (TDCOATA)
   CoA + Myristoyl-ACP (n-C14:0ACP) ⇌ acyl carrier protein + Tetradecanoyl-CoA (n-C14:0CoA)  (cytosol)
   Genes: g.31085.CDS.1015

13. myristoyl-1-acylglycerol-3-phosphate O-acyltransferase (ACOAAGPAT140)
   1-tetradecanoyl-sn-glycerol 3-phosphate + Tetradecanoyl-CoA (n-C14:0CoA) → CoA + 1,2-ditetradecanoyl-sn-glycerol 3-phosphate  (cytosol)
   Genes: g.31085.CDS.1249 or g.31085.CDS.2003 or g.31085.CDS.3670

14. CDP-diacylglycerol synthetase (n-C14:0) (DASYN140), EC 2.7.7.41
   CTP + H+ + 1,2-ditetradecanoyl-sn-glycerol 3-phosphate → CDP-1,2-ditetradecanoylglycerol + Diphosphate  (cytosol)
   Genes: g.31085.CDS.303

15. Phosphatidylglycerol synthase (n-C14:0) (PGSA140)
   CDP-1,2-ditetradecanoylglycerol + Glycerol 3-phosphate → CMP + H+ + Phosphatidylglycerophosphate (ditetradecanoyl, n-C14:0)  (cytosol)
   Genes: g.31085.CDS.472

16. phosphatidylglycerol phosphate phosphatase (n-C14:0) (PGPP140)
   H2O + Phosphatidylglycerophosphate (ditetradecanoyl, n-C14:0) → Phosphatidylglycerol (ditetradecanoyl, n-C14:0) + phosphate  (cytosol)
   Genes: g.31085.CDS.803

17. myristoyl-cardiolipin synthase (CLPNS140)
   2 Phosphatidylglycerol (ditetradecanoyl, n-C14:0) ⇌ cardiolipin (tetratetradecanoyl, n-C14:0) + Glycerol  (cytosol)
   Genes: g.31085.CDS.534 or g.31085.CDS.417 or g.31085.CDS.2679

18. palmitoyl-cardiolipin synthase (CLPNS160)
   2 Phosphatidylglycerol (dihexadecanoyl, n-C16:0) ⇌ cardiolipin (tetrahexadecanoyl, n-C16:0) + Glycerol  (cytosol)
   Genes: g.31085.CDS.2679 or g.31085.CDS.534 or g.31085.CDS.417

19. stearoyl-cardiolipin synthase (CLPNS180)
   2 Phosphatidylglycerol (dioctadecanoyl, n-C18:0) ⇌ cardiolipin (tetraoctadecanoyl, n-C18:0) + Glycerol  (cytosol)
   Genes: g.31085.CDS.2679 or g.31085.CDS.534 or g.31085.CDS.417

20. anteisopentadecanoyl-cardiolipin synthase (CLPNSAI15)
   2 Phosphatidylglycerol (12-methyl-tetradecanoyl, anteiso-C15) ⇌ cardiolipin (12-methyl-tetradecanoyl, anteiso-C15) + Glycerol  (cytosol)
   Genes: g.31085.CDS.2679 or g.31085.CDS.534 or g.31085.CDS.417

21. anteisoheptadecanoyl-cardiolipin synthase (CLPNSAI17)
   2 Phosphatidylglycerol (14-methyl-hexadecanoyl, anteiso-C17) ⇌ cardiolipin (14-methyl-hexadecanoyl, anteiso-C17) + Glycerol  (cytosol)
   Genes: g.31085.CDS.534 or g.31085.CDS.417 or g.31085.CDS.2679

22. isotetradecanoyl-cardiolipin synthase (CLPNSI14)
   2 Phosphatidylglycerol (12-methyltridecanoyl, iso-C14) ⇌ cardiolipin (12-methyl-tridecanoyl, iso-C14) + Glycerol  (cytosol)
   Genes: g.31085.CDS.2679 or g.31085.CDS.417 or g.31085.CDS.534

23. isopentadecanoyl-cardiolipin synthase (CLPNSI15)
   2 Phosphatidylglycerol (13-methyltetradecanoyl, iso-C15) ⇌ cardiolipin (13-methyl-tetradecanoyl, iso-C15) + Glycerol  (cytosol)
   Genes: g.31085.CDS.2679 or g.31085.CDS.417 or g.31085.CDS.534

24. isohexadecanoyl-cardiolipin synthase (CLPNSI16)
   2 Phosphatidylglycerol (14-methylpentadecanoyl, iso-C16) ⇌ cardiolipin (14-methyl-pentadecanoyl, iso-C16) + Glycerol  (cytosol)
   Genes: g.31085.CDS.534 or g.31085.CDS.417 or g.31085.CDS.2679

25. isoheptadecanoyl-cardiolipin synthase (CLPNSI17)
   2 Phosphatidylglycerol (15-methyl-hexadecanoyl, iso-C17) ⇌ cardiolipin (15-methyl-hexadecanoyl, iso-C17) + Glycerol  (cytosol)
   Genes: g.31085.CDS.417 or g.31085.CDS.534 or g.31085.CDS.2679

26. Glycerol Kinase (GLYK), EC 2.7.1.30
   ATP + Glycerol → ADP + Glycerol 3-phosphate + H+  (cytosol)
   Genes: g.31085.CDS.609

27. glycerol-3-phosphate acyltransferase (C12:0) (G3PAT120), EC 2.3.1.15
   Dodecanoyl-ACP (n-C12:0ACP) + Glycerol 3-phosphate → 1-acyl-sn-glycerol 3-phosphate(2-) + acyl carrier protein  (cytosol)
   Genes: unknown gene and g.31085.CDS.135

28. 1-tetradecanoyl-sn-glycerol 3-phosphate O-acyltransferase (n-C12:0) (AGPAT120), EC 2.3.1.51
   1-acyl-sn-glycerol 3-phosphate(2-) + Dodecanoyl-ACP (n-C12:0ACP) → acyl carrier protein + 1,2-didodecanoyl-sn-glycerol 3-phosphate  (cytosol)
   Genes: g.31085.CDS.1249 or g.31085.CDS.2003 or g.31085.CDS.3670

29. CDP-diacylglycerol synthetase (n-C12:0) (DASYN120), EC 2.7.7.41
   CTP + H+ + 1,2-didodecanoyl-sn-glycerol 3-phosphate → CDP-1,2-didodecanoylglycerol + Diphosphate  (cytosol)
   Genes: g.31085.CDS.303

30. Phosphatidylglycerol synthase (n-C12:0) (PGSA120), EC 2.7.8.5
   CDP-1,2-didodecanoylglycerol + Glycerol 3-phosphate → CMP + H+ + Phosphatidylglycerophosphate (didodecanoyl, n-C12:0)  (cytosol)
   Genes: g.31085.CDS.472

31. phosphatidylglycerol phosphate phosphatase (n-C14:0) (PGPP120), EC 3.1.3.27
   H2O + Phosphatidylglycerophosphate (didodecanoyl, n-C12:0) → Phosphatidylglycerol (didodecanoyl, n-C12:0) + phosphate  (cytosol)
   Genes: g.31085.CDS.803

32. Phosphatidylserine syntase (n-C12:0) (PSSA120), EC 2.7.8.8
   CDP-1,2-didodecanoylglycerol + L-serine → CMP + H+ + phosphatidylserine (didodecanoyl, n-C12:0)  (cytosol)
   Genes: g.31085.CDS.3739

33. Phosphatidylserine decarboxylase (n-C12:0) (PSD120), EC 4.1.1.65
   H+ + phosphatidylserine (didodecanoyl, n-C12:0) → CO2 + phosphatidylethanolamine (didodecanoyl, n-C12:0)  (cytosol)
   Genes: g.31085.CDS.1302

34. Lysophospholipase L1 (2-acylglycerophosphotidate, n-C12:0) (LPLIPAL1A120)
   1-acyl-sn-glycerol 3-phosphate(2-) + H2O → laurate + Glycerol 3-phosphate + H+  (cytosol)
   Genes: (g.31085.CDS.2570 or g.31085.CDS.1214) or g.31085.CDS.494

35. glycerol-3-phosphate acyltransferase (C14:0) (G3PAT140), EC 2.3.1.15
   Glycerol 3-phosphate + Myristoyl-ACP (n-C14:0ACP) → 1-tetradecanoyl-sn-glycerol 3-phosphate + acyl carrier protein  (cytosol)
   Genes: unknown gene and g.31085.CDS.135

36. 1-tetradecanoyl-sn-glycerol 3-phosphate O-acyltransferase (n-C14:0) (AGPAT140), EC 2.3.1.51
   1-tetradecanoyl-sn-glycerol 3-phosphate + Myristoyl-ACP (n-C14:0ACP) → acyl carrier protein + 1,2-ditetradecanoyl-sn-glycerol 3-phosphate  (cytosol)
   Genes: g.31085.CDS.2003 or g.31085.CDS.1249 or g.31085.CDS.3670

37. Lysophospholipase L1 (2-acylglycerophosphotidate, n-C14:0) (LPLIPAL1A140)
   1-tetradecanoyl-sn-glycerol 3-phosphate + H2O → Glycerol 3-phosphate + H+ + tetradecanoate (n-C14:0)  (cytosol)
   Genes: (g.31085.CDS.2570 or g.31085.CDS.1214) or g.31085.CDS.494

38. glycerol-3-phosphate acyltransferase (C14:1) (G3PAT141), EC 2.3.1.15
   Glycerol 3-phosphate + cis-tetradec-7-enoyl-[acyl-carrier protein] (n-C14:1) → 1-tetradec-7-enoyl-sn-glycerol 3-phosphate + acyl carrier protein  (cytosol)
   Genes: unknown gene and g.31085.CDS.135

39. 1-tetradec-7-enoyl-sn-glycerol 3-phosphate O-acyltransferase (n-C14:1) (AGPAT141), EC 2.3.1.51
   1-tetradec-7-enoyl-sn-glycerol 3-phosphate + cis-tetradec-7-enoyl-[acyl-carrier protein] (n-C14:1) → acyl carrier protein + 1,2-ditetradec-7-enoyl-sn-glycerol 3-phosphate  (cytosol)
   Genes: g.31085.CDS.1249 or g.31085.CDS.2003 or g.31085.CDS.3670

40. CDP-diacylglycerol synthetase (n-C14:1) (DASYN141), EC 2.7.7.41
   CTP + H+ + 1,2-ditetradec-7-enoyl-sn-glycerol 3-phosphate → CDP-1,2-ditetradec-7-enoylglycerol + Diphosphate  (cytosol)
   Genes: g.31085.CDS.303

41. Phosphatidylglycerol synthase (n-C14:1) (PGSA141)
   CDP-1,2-ditetradec-7-enoylglycerol + Glycerol 3-phosphate → CMP + H+ + Phosphatidylglycerophosphate (ditetradec-7-enoyl, n-C14:1)  (cytosol)
   Genes: g.31085.CDS.472

42. phosphatidylglycerol phosphate phosphatase (n-C14:1) (PGPP141)
   H2O + Phosphatidylglycerophosphate (ditetradec-7-enoyl, n-C14:1) → Phosphatidylglycerol (ditetradec-7-enoyl, n-C14:1) + phosphate  (cytosol)
   Genes: g.31085.CDS.803

43. Phosphatidylserine syntase (n-C14:1) (PSSA141)
   CDP-1,2-ditetradec-7-enoylglycerol + L-serine → CMP + H+ + phosphatidylserine (ditetradec-7-enoyl, n-C14:1)  (cytosol)
   Genes: g.31085.CDS.3739

44. Phosphatidylserine decarboxylase (n-C14:1) (PSD141)
   H+ + phosphatidylserine (ditetradec-7-enoyl, n-C14:1) → CO2 + phosphatidylethanolamine (ditetradec-7-enoyl, n-C14:1)  (cytosol)
   Genes: g.31085.CDS.1302

45. Lysophospholipase L1 (2-acylglycerophosphotidate, n-C14:1) (LPLIPAL1A141)
   1-tetradec-7-enoyl-sn-glycerol 3-phosphate + H2O → Glycerol 3-phosphate + H+ + tetradecenoate (n-C14:1)  (cytosol)
   Genes: (g.31085.CDS.1214 or g.31085.CDS.2570) or g.31085.CDS.494

46. glycerol-3-phosphate acyltransferase (C16:0) (G3PAT160), EC 2.3.1.15
   Glycerol 3-phosphate + Palmitoyl-ACP (n-C16:0ACP) → 1-hexadecanoyl-sn-glycerol 3-phosphate + acyl carrier protein  (cytosol)
   Genes: unknown gene and g.31085.CDS.135

47. palmitoyl-1-acylglycerol-3-phosphate O-acyltransferase (ACOAAGPAT160)
   1-hexadecanoyl-sn-glycerol 3-phosphate + Palmitoyl-CoA (n-C16:0CoA) → CoA + 1,2-dihexadecanoyl-sn-glycerol 3-phosphate  (cytosol)
   Genes: g.31085.CDS.2003 or g.31085.CDS.1249 or g.31085.CDS.3670

48. CDP-diacylglycerol synthetase (n-C16:0) (DASYN160), EC 2.7.7.41
   CTP + H+ + 1,2-dihexadecanoyl-sn-glycerol 3-phosphate → CDP-1,2-dihexadecanoylglycerol + Diphosphate  (cytosol)
   Genes: g.31085.CDS.303

49. Phosphatidylglycerol synthase (n-C16:0) (PGSA160), EC 2.7.8.5
   CDP-1,2-dihexadecanoylglycerol + Glycerol 3-phosphate → CMP + H+ + Phosphatidylglycerophosphate (dihexadecanoyl, n-C16:0)  (cytosol)
   Genes: g.31085.CDS.472

50. phosphatidylglycerol phosphate phosphatase (n-C16:0) (PGPP160), EC 3.1.3.27
   H2O + Phosphatidylglycerophosphate (dihexadecanoyl, n-C16:0) → Phosphatidylglycerol (dihexadecanoyl, n-C16:0) + phosphate  (cytosol)
   Genes: g.31085.CDS.803

51. Phosphatidylserine syntase (n-C16:0) (PSSA160), EC 2.7.8.8
   CDP-1,2-dihexadecanoylglycerol + L-serine → CMP + H+ + phosphatidylserine (dihexadecanoyl, n-C16:0)  (cytosol)
   Genes: g.31085.CDS.3739

52. Phosphatidylserine decarboxylase (n-C16:0) (PSD160), EC 4.1.1.65
   H+ + phosphatidylserine (dihexadecanoyl, n-C16:0) → CO2 + phosphatidylethanolamine (dihexadecanoyl, n-C16:0)  (cytosol)
   Genes: g.31085.CDS.1302

53. 1-hexadecanoyl-sn-glycerol 3-phosphate O-acyltransferase (n-C16:0) (AGPAT160), EC 2.3.1.51
   1-hexadecanoyl-sn-glycerol 3-phosphate + Palmitoyl-ACP (n-C16:0ACP) → acyl carrier protein + 1,2-dihexadecanoyl-sn-glycerol 3-phosphate  (cytosol)
   Genes: g.31085.CDS.1249 or g.31085.CDS.2003 or g.31085.CDS.3670

54. Lysophospholipase L1 (2-acylglycerophosphotidate, n-C16:0) (LPLIPAL1A160)
   1-hexadecanoyl-sn-glycerol 3-phosphate + H2O → Glycerol 3-phosphate + H+ + Hexadecanoate (n-C16:0)  (cytosol)
   Genes: (g.31085.CDS.1214 or g.31085.CDS.2570) or g.31085.CDS.494

55. glycerol-3-phosphate acyltransferase (C16:1) (G3PAT161), EC 2.3.1.15
   Glycerol 3-phosphate + cis-hexadec-9-enoyl-[acyl-carrier protein] (n-C16:1) → 1-hexadec-9-enoyl-sn-glycerol 3-phosphate + acyl carrier protein  (cytosol)
   Genes: g.31085.CDS.135 and unknown gene

56. 1-hexadec-7-enoyl-sn-glycerol 3-phosphate O-acyltransferase (n-C16:1) (AGPAT161), EC 2.3.1.51
   1-hexadec-9-enoyl-sn-glycerol 3-phosphate + cis-hexadec-9-enoyl-[acyl-carrier protein] (n-C16:1) → acyl carrier protein + 1,2-dihexadec-9-enoyl-sn-glycerol 3-phosphate  (cytosol)
   Genes: g.31085.CDS.2003 or g.31085.CDS.1249 or g.31085.CDS.3670

57. CDP-diacylglycerol synthetase (n-C16:1) (DASYN161), EC 2.7.7.41
   CTP + H+ + 1,2-dihexadec-9-enoyl-sn-glycerol 3-phosphate → CDP-1,2-dihexadec-9-enoylglycerol + Diphosphate  (cytosol)
   Genes: g.31085.CDS.303

58. Phosphatidylglycerol synthase (n-C16:1) (PGSA161), EC 2.7.8.5
   CDP-1,2-dihexadec-9-enoylglycerol + Glycerol 3-phosphate → CMP + H+ + Phosphatidylglycerophosphate (dihexadec-9-enoyl, n-C16:1)  (cytosol)
   Genes: g.31085.CDS.472

59. phosphatidylglycerol phosphate phosphatase (n-C16:1) (PGPP161), EC 3.1.3.27
   H2O + Phosphatidylglycerophosphate (dihexadec-9-enoyl, n-C16:1) → Phosphatidylglycerol (dihexadec-9-enoyl, n-C16:1) + phosphate  (cytosol)
   Genes: g.31085.CDS.803

60. Phosphatidylserine syntase (n-C16:1) (PSSA161), EC 2.7.8.8
   CDP-1,2-dihexadec-9-enoylglycerol + L-serine → CMP + H+ + phosphatidylserine (dihexadec-9-enoyl, n-C16:1)  (cytosol)
   Genes: g.31085.CDS.3739

61. Phosphatidylserine decarboxylase (n-C16:1) (PSD161), EC 4.1.1.65
   H+ + phosphatidylserine (dihexadec-9-enoyl, n-C16:1) → CO2 + phosphatidylethanolamine (dihexadec-9enoyl, n-C16:1)  (cytosol)
   Genes: g.31085.CDS.1302

62. Lysophospholipase L1 (2-acylglycerophosphotidate, n-C16:1) (LPLIPAL1A161)
   1-hexadec-9-enoyl-sn-glycerol 3-phosphate + H2O → Glycerol 3-phosphate + H+ + Hexadecenoate (n-C16:1)  (cytosol)
   Genes: (g.31085.CDS.2570 or g.31085.CDS.1214) or g.31085.CDS.494

63. glycerol-3-phosphate acyltransferase (C18:0) (G3PAT180), EC 2.3.1.15
   Glycerol 3-phosphate + Octadecanoyl-ACP (n-C18:0ACP) → 1-octadecanoyl-sn-glycerol 3-phosphate + acyl carrier protein  (cytosol)
   Genes: g.31085.CDS.135 and unknown gene

64. stearoyl-1-acylglycerol-3-phosphate O-acyltransferase (ACOAAGPAT180)
   1-octadecanoyl-sn-glycerol 3-phosphate + Stearoyl-CoA (n-C18:0CoA) → CoA + 1,2-dioctadecanoyl-sn-glycerol 3-phosphate  (cytosol)
   Genes: g.31085.CDS.1249 or g.31085.CDS.2003 or g.31085.CDS.3670

65. CDP-diacylglycerol synthetase (n-C18:0) (DASYN180), EC 2.7.7.41
   CTP + H+ + 1,2-dioctadecanoyl-sn-glycerol 3-phosphate → CDP-1,2-dioctadecanoylglycerol + Diphosphate  (cytosol)
   Genes: g.31085.CDS.303

66. Phosphatidylglycerol synthase (n-C18:0) (PGSA180), EC 2.7.8.5
   CDP-1,2-dioctadecanoylglycerol + Glycerol 3-phosphate → CMP + H+ + Phosphatidylglycerophosphate (dioctadecanoyl, n-C18:0)  (cytosol)
   Genes: g.31085.CDS.472

67. phosphatidylglycerol phosphate phosphatase (n-C18:0) (PGPP180), EC 3.1.3.27
   H2O + Phosphatidylglycerophosphate (dioctadecanoyl, n-C18:0) → Phosphatidylglycerol (dioctadecanoyl, n-C18:0) + phosphate  (cytosol)
   Genes: g.31085.CDS.803

68. Phosphatidylserine syntase (n-C18:0) (PSSA180), EC 2.7.8.8
   CDP-1,2-dioctadecanoylglycerol + L-serine → CMP + H+ + phosphatidylserine (dioctadecanoyl, n-C18:0)  (cytosol)
   Genes: g.31085.CDS.3739

69. Phosphatidylserine decarboxylase (n-C18:0) (PSD180), EC 4.1.1.65
   H+ + phosphatidylserine (dioctadecanoyl, n-C18:0) → CO2 + phosphatidylethanolamine (dioctadecanoyl, n-C18:0)  (cytosol)
   Genes: g.31085.CDS.1302

70. 1-octadecanoyl-sn-glycerol 3-phosphate O-acyltransferase (n-C18:0) (AGPAT180), EC 2.3.1.51
   1-octadecanoyl-sn-glycerol 3-phosphate + Octadecanoyl-ACP (n-C18:0ACP) → acyl carrier protein + 1,2-dioctadecanoyl-sn-glycerol 3-phosphate  (cytosol)
   Genes: g.31085.CDS.3670 or g.31085.CDS.2003 or g.31085.CDS.1249

71. Lysophospholipase L1 (2-acylglycerophosphotidate, n-C18:0) (LPLIPAL1A180)
   1-octadecanoyl-sn-glycerol 3-phosphate + H2O → Glycerol 3-phosphate + H+ + octadecanoate (n-C18:0)  (cytosol)
   Genes: (g.31085.CDS.2570 or g.31085.CDS.1214) or g.31085.CDS.494

72. glycerol-3-phosphate acyltransferase (C18:1) (G3PAT181), EC 2.3.1.15
   Glycerol 3-phosphate + cis-octadec-11-enoyl-[acyl-carrier protein] (n-C18:1) → 1-octadec-11-enoyl-sn-glycerol 3-phosphate + acyl carrier protein  (cytosol)
   Genes: g.31085.CDS.135 and unknown gene

73. 1-octadec-7-enoyl-sn-glycerol 3-phosphate O-acyltransferase (n-C18:1) (AGPAT181), EC 2.3.1.51
   1-octadec-11-enoyl-sn-glycerol 3-phosphate + cis-octadec-11-enoyl-[acyl-carrier protein] (n-C18:1) → acyl carrier protein + 1,2-dioctadec-11-enoyl-sn-glycerol 3-phosphate  (cytosol)
   Genes: g.31085.CDS.2003 or g.31085.CDS.1249 or g.31085.CDS.3670

74. CDP-diacylglycerol synthetase (n-C18:1) (DASYN181), EC 2.7.7.41
   CTP + H+ + 1,2-dioctadec-11-enoyl-sn-glycerol 3-phosphate → CDP-1,2-dioctadec-11-enoylglycerol + Diphosphate  (cytosol)
   Genes: g.31085.CDS.303

75. Phosphatidylglycerol synthase (n-C18:1) (PGSA181), EC 2.7.8.5
   CDP-1,2-dioctadec-11-enoylglycerol + Glycerol 3-phosphate → CMP + H+ + Phosphatidylglycerophosphate (dioctadec-11-enoyl, n-C18:1)  (cytosol)
   Genes: g.31085.CDS.472

76. phosphatidylglycerol phosphate phosphatase (n-C18:1) (PGPP181), EC 3.1.3.27
   H2O + Phosphatidylglycerophosphate (dioctadec-11-enoyl, n-C18:1) → Phosphatidylglycerol (dioctadec-11-enoyl, n-C18:1) + phosphate  (cytosol)
   Genes: g.31085.CDS.803

77. Phosphatidylserine syntase (n-C18:1) (PSSA181), EC 2.7.8.8
   CDP-1,2-dioctadec-11-enoylglycerol + L-serine → CMP + H+ + phosphatidylserine (dioctadec-11-enoyl, n-C18:1)  (cytosol)
   Genes: g.31085.CDS.3739

78. Phosphatidylserine decarboxylase (n-C18:1) (PSD181), EC 4.1.1.65
   H+ + phosphatidylserine (dioctadec-11-enoyl, n-C18:1) → CO2 + phosphatidylethanolamine (dioctadec-11-enoyl, n-C18:1)  (cytosol)
   Genes: g.31085.CDS.1302

79. Lysophospholipase L1 (2-acylglycerophosphotidate, n-C18:1) (LPLIPAL1A181)
   1-octadec-11-enoyl-sn-glycerol 3-phosphate + H2O → Glycerol 3-phosphate + H+ + octadecenoate (n-C18:1)  (cytosol)
   Genes: (g.31085.CDS.1214 or g.31085.CDS.2570) or g.31085.CDS.494

80. anteisopentadecanoyl-glycerol-3-phosphate O-acyltransferase (G3PATAI15)
   fa4coa,Anteiso-C15:0 CoA Anteisopentadecanoyl-CoA + Glycerol 3-phosphate + H+ → 1-anteisopentadecanoyl-sn-glycerol 3-phosphate (12-methyl-tetradecanoyl, anteiso-C15) + CoA  (cytosol)
   Genes: unknown gene and g.31085.CDS.135

81. anteisopentadecanoyl-1-acylglycerol-3-phosphate O-acyltransferase (ACOAAGPATAI15)
   1-anteisopentadecanoyl-sn-glycerol 3-phosphate (12-methyl-tetradecanoyl, anteiso-C15) + fa4coa,Anteiso-C15:0 CoA Anteisopentadecanoyl-CoA → CoA + H+ + 1,2-dianteisopentadecanoyl-sn-glycerol 3-phosphate (12-methyl-tetradecanoyl, anteiso-C15)  (cytosol)
   Genes: g.31085.CDS.3670 or g.31085.CDS.2003 or g.31085.CDS.1249

82. anteisopentadecanoyl-phosphatidate cytidylyltransferase (DASYNAI15)
   CTP + H+ + 1,2-dianteisopentadecanoyl-sn-glycerol 3-phosphate (12-methyl-tetradecanoyl, anteiso-C15) → CDP-1,2-dianteisopentadecanoylglycerol (12-methyl-tetradecanoyl, anteiso-C15) + Diphosphate  (cytosol)
   Genes: g.31085.CDS.303

83. anteisopentadecanoyl-CDPdiacylglycerolsn-glycerol-3-phosphate 3-phosphatidyltransferase (PGSAAI15)
   CDP-1,2-dianteisopentadecanoylglycerol (12-methyl-tetradecanoyl, anteiso-C15) + Glycerol 3-phosphate → CMP + H+ + Phosphatidylglycerophosphate (12-methyl-tetradecanoyl, anteiso-C15)  (cytosol)
   Genes: g.31085.CDS.472

84. anteisopentadecanoyl-Phosphatidylglycerophosphate phosphohydrolase (PGPPAI15)
   H2O + Phosphatidylglycerophosphate (12-methyl-tetradecanoyl, anteiso-C15) → Phosphatidylglycerol (12-methyl-tetradecanoyl, anteiso-C15) + phosphate  (cytosol)
   Genes: g.31085.CDS.803

85. anteisopentadecanoyl-CDPdiacylglycerol-serine O-phosphatidyltransferase (PSSAAI15)
   CDP-1,2-dianteisopentadecanoylglycerol (12-methyl-tetradecanoyl, anteiso-C15) + L-serine → CMP + H+ + Phosphatidylserine (12-methyl-tetradecanoyl, anteiso-C15)  (cytosol)
   Genes: g.31085.CDS.3739

86. anteisopentadecanoyl-phosphatidylserine decarboxylase (PSDAI15)
   H+ + Phosphatidylserine (12-methyl-tetradecanoyl, anteiso-C15) → CO2 + Phosphatidylethanolamine (12-methyl-tetradecanoyl, anteiso-C15)  (cytosol)
   Genes: g.31085.CDS.1302

87. anteisoheptadecanoyl-glycerol-3-phosphate O-acyltransferase (G3PATAI17)
   fa12coa,Anteiso-C17:0 CoA Anteisoheptadecanoyl-CoA + Glycerol 3-phosphate → 1-anteisoheptadecanoyl-sn-glycerol 3-phosphate (14-methyl-hexadecanoyl, anteiso-C17) + CoA  (cytosol)
   Genes: unknown gene and g.31085.CDS.135

88. anteisoheptadecanoyl-1-acylglycerol-3-phosphate O-acyltransferase (ACOAAGPATAI17)
   1-anteisoheptadecanoyl-sn-glycerol 3-phosphate (14-methyl-hexadecanoyl, anteiso-C17) + fa12coa,Anteiso-C17:0 CoA Anteisoheptadecanoyl-CoA → CoA + 1,2-dianteisoheptadecanoyl-sn-glycerol 3-phosphate (14-methyl-hexadecanoyl, anteiso-C17)  (cytosol)
   Genes: g.31085.CDS.3670 or g.31085.CDS.1249 or g.31085.CDS.2003

89. anteisoheptadecanoyl-phosphatidate cytidylyltransferase (DASYNAI17)
   CTP + H+ + 1,2-dianteisoheptadecanoyl-sn-glycerol 3-phosphate (14-methyl-hexadecanoyl, anteiso-C17) → CDP-1,2-dianteisoheptadecanoylglycerol (14-methyl-hexadecanoyl, anteiso-C17) + Diphosphate  (cytosol)
   Genes: g.31085.CDS.303

90. anteisoheptadecanoyl-CDPdiacylglycerolsn-glycerol-3-phosphate 3-phosphatidyltransferase (PGSAAI17)
   CDP-1,2-dianteisoheptadecanoylglycerol (14-methyl-hexadecanoyl, anteiso-C17) + Glycerol 3-phosphate → CMP + H+ + Phosphatidylglycerophosphate (14-methyl-hexadecanoyl, anteiso-C17)  (cytosol)
   Genes: g.31085.CDS.472

91. anteisoheptadecanoyl-Phosphatidylglycerophosphate phosphohydrolase (PGPPAI17)
   H2O + Phosphatidylglycerophosphate (14-methyl-hexadecanoyl, anteiso-C17) → Phosphatidylglycerol (14-methyl-hexadecanoyl, anteiso-C17) + phosphate  (cytosol)
   Genes: g.31085.CDS.803

92. anteisoheptadecanoyl-CDPdiacylglycerol-serine O-phosphatidyltransferase (PSSAAI17)
   CDP-1,2-dianteisoheptadecanoylglycerol (14-methyl-hexadecanoyl, anteiso-C17) + L-serine → CMP + H+ + Phosphatidylserine (14-methyl-hexadecanoyl, anteiso-C17)  (cytosol)
   Genes: g.31085.CDS.3739

93. anteisoheptadecanoyl-phosphatidylserine decarboxylase (PSDAI17)
   H+ + Phosphatidylserine (14-methyl-hexadecanoyl, anteiso-C17) → CO2 + Phosphatidylethanolamine (14-methyl-hexadecanoyl, anteiso-C17)  (cytosol)
   Genes: g.31085.CDS.1302

94. anteisoheptadecanoyl-phosphatidic acid phosphatase (PAAI17P)
   H2O + 1,2-dianteisoheptadecanoyl-sn-glycerol 3-phosphate (14-methyl-hexadecanoyl, anteiso-C17) → 1,2-Dianteisoheptadecanoyl-sn-glycerol + phosphate  (cytosol)

95. anteisoheptadecanoyl-UDP-glucosyltransferase (monoglucosyl) (AIHDUDPMG)
   1,2-Dianteisoheptadecanoyl-sn-glycerol + UDPglucose ⇌ H+ + Monoglucosyl-1,2 dianteisoheptadecanoylglycerol + UDP  (cytosol)
   Genes: unknown gene